One subsystem of Generated by homology with MetaCyc database (JunGeng/Microbiota-D3), a genome-scale metabolic model of Coprococcus eutactus ATCC 27759: 3 reactions and 1 gene.

- dimethylallyl diphosphate + isopentenyl diphosphate → geranyl diphosphate + diphosphate in the system. geranyl pyrophosphate synthase;dimethylallyltransferase;geranylpyrophosphate synthase;geranyl diphosphate synthase;dimethylallyltranstransferase (EC 2.5.1.1), encoded by WP_044997682.1.
- isopentenyl diphosphate + geranyl diphosphate → (2E,6E)-farnesyl diphosphate + diphosphate in the system. farnesyl diphosphate synthase;omega,E,E-farnesyl diphosphate synthase;farnesyl pyrophosphate synthase (EC 2.5.1.10), encoded by WP_044997682.1.
- isopentenyl diphosphate + (2E,6E)-farnesyl diphosphate → geranylgeranyl diphosphate + diphosphate in the system. geranylgeranyl pyrophosphate synthase;geranylgeranyl diohosphate synthase;geranylgeranyl diphosphate synthase;omega,E,E,E-geranyl-geranyl diphosphate synthase;farnesyltranstransferase;fusicoccadiene synthase (EC 2.5.1.29), encoded by WP_044997682.1.

Subsystem: stellatic acid biosynthesis